One subsystem of AGORA2 Cutibacterium acnes HL053PA1, a genome-scale metabolic model of Cutibacterium acnes HL053PA1, version 2.01: 3 reactions and 4 genes.

1. (R)-reticuline:NADP+ oxidoreductase
   1,2-Dehydroreticulinium + Nicotinamide adenine dinucleotide phosphate - reduced <=> Nicotinamide adenine dinucleotide phosphate + (R)-Reticuline  (cytosol)
   Genes: WP_002516174.1 or WP_002520418.1

2. S-Adenosyl-L-methionine:unsaturated-phospholipid methyltransferase
   S-Adenosyl-L-methionine + Phospholipid olefinic fatty acid <=> S-Adenosyl-L-homocysteine + proton + Phospholipid methylene fatty acid  (cytosol)
   Genes: HMPREF9564_RS04940

3. S-adenosyl-L-methionine:myricetin O-methyltransferase
   S-Adenosyl-L-methionine + Myricetin <=> S-Adenosyl-L-homocysteine + proton + 3-O-Methylmyricetin  (cytosol)
   Genes: WP_002515421.1

Genes: WP_002516174.1, WP_002520418.1, HMPREF9564_RS04940, WP_002515421.1

Subsystem: Isoquinoline alkaloid biosynthesis